One subsystem of 24_shewanella_putrefaciens_gca_900636855 (hariszaf/metabolic_toy_model), a genome-scale metabolic model of an organism or community that the file does not name: 9 reactions and 8 genes.
The model file names no subsystems; reactions are grouped by the subsystem or pathway that their identifiers have in BiGG, VMH, KEGG or MetaCyc, so a group may be only a fragment of its pathway.

- D-Ribulose5-phosphate => Formate + H+ + 3-4-dihydroxy-2-butanone4-phosphate in the cytosol. D-ribulose 5-phosphate formate-lyase (L-3,4-dihydroxybutan-2-one 4-phosphate-forming) (EC 4.1.99.12), encoded by ENSB:p7o4A7tYimH5UWl or ENSB:YoDRrt-PKNO605t.
- 4--1-D-Ribitylamino-5-aminouracil + 3-4-dihydroxy-2-butanone4-phosphate => 2 H2O + Phosphate + H+ + 6-7-Dimethyl-8--1-D-ribityllumazine in the cytosol. 5-amino-6-(D-ribitylamino)uracil butanedionetransferase (EC 2.5.1.78), encoded by ENSB:WIb8fN8Lj2CehH5.
- H+ + 2 6-7-Dimethyl-8--1-D-ribityllumazine => Riboflavin + 4--1-D-Ribitylamino-5-aminouracil in the cytosol. 6,7-Dimethyl-8-(1-D-ribityl)lumazine:6,7-dimethyl-8-(1-D-ribityl)lumazine 2,3-butanediyltransferase (EC 2.5.1.9), encoded by ENSB:Q_hZl0XYHIVNUOp or ENSB:DKpTS483EABlUqZ.
- ATP + Riboflavin => ADP + FMN + H+ in the cytosol. ATP:riboflavin 5'-phosphotransferase (EC 2.7.1.26), encoded by ENSB:ViOCNX9bGV8WAvl.
- ATP + FMN => PPi + FAD in the cytosol. ATP:FMN adenylyltransferase (EC 2.7.7.2), encoded by ENSB:ViOCNX9bGV8WAvl.
- 3 H2O + GTP => PPi + Formate + 3 H+ + 2,5-Diamino-6-(5'-phosphoribosylamino)-4-pyrimidineone in the cytosol. GTP 7,8-8,9-dihydrolase (diphosphate-forming) (EC 3.5.4.25), encoded by ENSB:p7o4A7tYimH5UWl or ENSB:ANo1ia_CxGQ4IKN.
- H2O + H+ + 2,5-Diamino-6-(5'-phosphoribosylamino)-4-pyrimidineone => NH3 + 5-Amino-6--5-phosphoribosylaminouracil in the cytosol. 2,5-Diamino-6-hydroxy-4-(5-phosphoribosylamino)-pyrimidine 2-aminohydrolase (EC 3.5.4.26), encoded by ENSB:NzAEJ3uY4pSBe0M.
- NADP + 5-Amino-6--5-phosphoribitylaminouracil <=> NADPH + H+ + 5-Amino-6--5-phosphoribosylaminouracil in the cytosol. 5-amino-6-(5-phosphoribitylamino)uracil:NADP+ 1'-oxidoreductase (EC 1.1.1.193), encoded by ENSB:NzAEJ3uY4pSBe0M.
- H2O + H+ + 2,5-diamino-6-ribitylamino-4(3H)-pyrimidinone 5'-phosphate => NH3 + 5-Amino-6--5-phosphoribitylaminouracil in the cytosol. 2,5-diamino-6-ribitylamino-4(3H)-pyrimidinone 5'-phosphate deaminase (EC 3.5.4.-), encoded by ENSB:NzAEJ3uY4pSBe0M.

Subsystem: Riboflavin metabolism